One subsystem of AGORA2 Streptococcus pneumoniae GA16531, a genome-scale metabolic model of Streptococcus pneumoniae GA16531, version 2.01: 162 reactions and 106 genes.

1. Demand for ATP, Cytosolic
   ATP + H2O → ADP + H+ + phosphate  (cytosol)

2. DNA replication
   → DNA replication  (cytosol)
   Genes: SPAR40_RS09790 and SPAR40_RS11990 and unknown gene and SPAR40_RS09275 and SPAR40_RS09135 and SPAR40_RS09645 and SPAR40_RS09055 and unknown gene and SPAR40_RS07825 and unknown gene and (SPAR40_RS11115 or SPAR40_RS04180) and SPAR40_RS09865 and SPAR40_RS08025 and SPAR40_RS14795 and SPAR40_RS08035 and SPAR40_RS14800 and SPAR40_RS12810 and (SPAR40_RS08250 or SPAR40_RS08245) and unknown gene and SPAR40_RS12805 and SPAR40_RS07610 and SPAR40_RS12125 and SPAR40_RS09255

3. Protein biosynthesis
   → Protein biosynthesis  (cytosol)
   Genes: SPAR40_RS05150 and SPAR40_RS14210 and unknown gene and SPAR40_RS09215 and SPAR40_RS13495 and SPAR40_RS06170 and SPAR40_RS05535 and SPAR40_RS05165 and SPAR40_RS06195 and SPAR40_RS05235 and SPAR40_RS10225 and SPAR40_RS05245 and SPAR40_RS05110 and SPAR40_RS05135 and SPAR40_RS10800 and unknown gene and SPAR40_RS05200 and SPAR40_RS11705 and SPAR40_RS11535 and SPAR40_RS05185 and SPAR40_RS06045 and SPAR40_RS10045 and SPAR40_RS05130 and SPAR40_RS10015 and SPAR40_RS14275 and SPAR40_RS05540 and SPAR40_RS05125 and unknown gene and SPAR40_RS05175 and SPAR40_RS11110 and SPAR40_RS05160 and unknown gene and SPAR40_RS05120 and SPAR40_RS09225 and SPAR40_RS05145 and SPAR40_RS05190 and SPAR40_RS08580 and SPAR40_RS07350 and SPAR40_RS13945 and SPAR40_RS14650 and SPAR40_RS05205 and SPAR40_RS06795 and SPAR40_RS08585 and (SPAR40_RS14280 or SPAR40_RS08640 or SPAR40_RS13670) and SPAR40_RS10500 and SPAR40_RS06735 and SPAR40_RS14090 and SPAR40_RS10365 and SPAR40_RS07725 and unknown gene and SPAR40_RS14720 and SPAR40_RS05195 and SPAR40_RS07950 and SPAR40_RS13985 and SPAR40_RS04495 and SPAR40_RS06180 and SPAR40_RS05180 and SPAR40_RS05230 and SPAR40_RS05420 and SPAR40_RS06805 and SPAR40_RS14170 and SPAR40_RS07655 and SPAR40_RS10220 and SPAR40_RS05155 and SPAR40_RS05415 and SPAR40_RS11120 and SPAR40_RS12120 and SPAR40_RS06175 and SPAR40_RS10805 and SPAR40_RS07025 and SPAR40_RS05170 and SPAR40_RS11125 and SPAR40_RS06850 and SPAR40_RS05105 and SPAR40_RS05115 and SPAR40_RS05140 and SPAR40_RS05225

4. RNA transcription
   → RNA transcription  (cytosol)
   Genes: SPAR40_RS09680 and SPAR40_RS11195 and SPAR40_RS07675 and SPAR40_RS09795 and unknown gene and SPAR40_RS13340 and SPAR40_RS09675 and SPAR40_RS13345 and SPAR40_RS13830 and SPAR40_RS09060 and SPAR40_RS05240 and unknown gene and SPAR40_RS06660

Boundary reactions, cytosol, leaves the system: 5-deoxyribose; 5-Methylthio-D-ribose; Hydroquinone; Sodium; L-homocysteine; Ubiquinol-8; teichuronic acid (GlcA + GalNac, 45 repeating unit).

Boundary reactions, cytosol, both ways: 4,5-dihydroxy-2,3-pentanedione; Produced biomass; Peptidoglycan polymer (n-1 subunits).

Boundary reactions, extracellular space, both ways: 1,2-Diacyl-sn-glycerol (dioctadecanoyl, n-C18:0); meso-2,6-Diaminoheptanedioate; 4-Aminobenzoate; 4-Amino-5-hydroxymethyl-2-methylpyrimidine; 7-Aminoclonazepam; Tyr-194 of apo-glycogenin protein (primer for glycogen synthesis); Acetate; Acetaldehyde; N-acetyl-D-glucosamine; N-acetylneuraminate; Adenine; Adenosylcobalamin; L-alanine; L-alanyl-L-aspartate; L-alanyl-L-glutamine; L-alanyl-L-glutamate; L-alanylglycine; L-alanyl-L-histidine; L-alanyl-L-leucine; L-alanyl-L-threonine; 7-Amino Nitrozepam; L-arabinose; Arbutin; L-arginine; L-asparagine; L-aspartate; Biotin; calcium(2+); Cadmium; cellobiose; L-cysteinylglycine; Chloramphenicol; chorismate; Chloride; Carbon dioxide; Co2+; Cu2+; L-cysteine; Clonazepam; Gemcitabine; 2,2-Difluorodeoxyuridine; Ethanol; formaldehyde; Fe2+; Fe3+; Folate; Formate; D-Fructose; Fumarate; D-Galactose; galactitol; D-Glucosamine; glycolaldehyde; D-glucose; D-glucuronate; L-glutamine; L-glutamate; Glycine; Glycyl-L-asparagine; Glycyl-L-aspartate; glycine betaine; Glycerol; Gly-Cys; Glycyl-L-glutamine; Glycyl-L-glutamate; glycogen, structure 2 (glycogenin-1,6-{7[1,4-Glc], 4[1,4-Glc]}); glycogen, structure 4 (glycogenin-1,6-{2[1,4-Glc], [1,4-Glc]}); glycogen, structure 5 (glycogenin-2[1,4-Glc]); Glycylleucine; Glycyl-L-methionine; Glycylphenylalanine; Glycylproline; Glycyl-L-tyrosine; proton; Water; Hydrogen sulfide; hyaluronan; hyaluronan degradation product 1; hyaluronan biosynthesis, precursor 1; Hg2+; L-histidine; L-isoleucine; Chicory inulin; potassium; Kestose (2 fru, 1 glc inulin-type fructo-oligosaccharide); Kestopentaose (4 fru, 1 glc inulin-type fructo-oligosaccharide); Kestotetraose (3 fru, 1 glc inulin-type fructo-oligosaccharide); L-lactate; Lactulose; Lactose; L-leucine; Maltose; Maltohexaose; maltotriose; D-Mannose; mannotriose (beta-1,4); D-Methionine; L-methionine; L-methionyl-L-alanine; L-methionine-R-sulfoxide; L-Methionine Sulfoxide; magnesium; Mn2+; D-Mannitol; Menaquinone 7; Menaquinone 8; Sodium; Nicotinate; Nicotinamide; Nitrosochloramphenicol; Ammonium; NMN; Nitrate; Nitrazepam, Benzalin, Neozepam; O2; Ornithine; Lead; L-phenylalanine; Protoheme; hydrogenphosphate; (R)-Pantothenate; L-proline; Putrescine; Pyridoxine; Ubiquinone-8; Raffinose; Riboflavin; Salicin; D-glucitol; Siroheme; sulfate; Spermidine; Stachyose; Succinate; Sucrose; Thiamin; L-threonine; trimethylamine; Trimethylamine N-oxide; Trehalose; L-tryptophan; L-tyrosine; uracil; Urea; L-valine; Xanthine; aldehydo-D-xylose; Zinc.

Subsystem: Exchange/demand reaction